One subsystem of AGORA2 Escherichia coli 99 0672, a genome-scale metabolic model of Escherichia coli 99 0672, version 2.01: 24 reactions and 21 genes.

reaction | equation | compartment | EC | gene rule | PMID
S-Adenosyl-L-methionine:zymosterol C-methyltransferase | S-Adenosyl-L-methionine + zymosterol <=> S-Adenosyl-L-homocysteine + Fecosterol + H+ | cytosol | - | BD83_RS08555 or WP_000816232.1 | -
S-Adenosyl-L-methionine: Cycloartenol Methyltransferase | S-Adenosyl-L-methionine + Cycloartenol <=> 24-Methylenecycloartanol + S-Adenosyl-L-homocysteine + H+ | cytosol | - | BD83_RS08555 or WP_000816232.1 | -
S-Adenosyl-L-methionine:cytochrome-c-L-lysine N6-methyltransferase | Protein N6,N6-dimethyl-L-lysine + S-Adenosyl-L-methionine <=> Protein N6,N6,N6-trimethyl-L-lysine + S-Adenosyl-L-homocysteine | cytosol | - | BD83_RS11255 | -
S-Adenosyl-L-methionine:calmodulin-L-lysine N6-methyltransferase | S-Adenosyl-L-methionine + Calmodulin L-lysine <=> S-Adenosyl-L-homocysteine + Calmodulin N6-methyl-L-lysine + H+ | cytosol | - | BD83_RS11255 | -
S-adenosyl-L-methionine:16-methoxy-2,3-dihydro-3-hydroxytabersonine N-methyltransferase | 16-Methoxy-2,3-dihydro-3-hydroxytabersonine + S-Adenosyl-L-methionine <=> S-Adenosyl-L-homocysteine + Deacetoxyvindoline + H+ | cytosol | - | BD83_RS24640 or WP_000805473.1 | -
S-Adenosyl-L-methionine:5,7,4-trihydroxyflavone 4-O-methyltransferase | S-Adenosyl-L-methionine + Apigenin <=> Acacetin + S-Adenosyl-L-homocysteine + H+ | cytosol | - | BD83_RS14905 or WP_000098902.1 | -
hydroxycinnamoyl-CoA:anthocyanidin 3,5-diglucoside 5-O-glucoside-6-O-hydroxycinnamoyltransferase | Caffeoyl-CoA + Pelargonidin 3,5-di-beta-D-glucoside <=> CoA + H+ + Pelargonidin 3-glucoside 5-caffeoylglucoside | cytosol | - | BD83_RS03905 | -
hydroxycinnamoyl-CoA:anthocyanidin 3,5-diglucoside 5-O-glucoside-6-O-hydroxycinnamoyltransferase | Caffeoyl-CoA + Delphinidin 3,5-diglucoside <=> CoA + Delphinidin 3-glucoside 5-caffoyl-glucoside + H+ | cytosol | - | BD83_RS03905 | -
hydroxycinnamoyl-CoA:anthocyanidin 3,5-diglucoside 5-O-glucoside-6-O-hydroxycinnamoyltransferase | 4-coumaroyl-CoA(4-) + Pelargonidin 3,5-di-beta-D-glucoside <=> Pelargonidin 3-O-beta-D-glucoside 5-O-(6-coumaroyl-beta-D-glucoside) + CoA | cytosol | - | BD83_RS03905 | -
hydroxycinnamoyl-CoA:anthocyanidin 3,5-diglucoside 5-O-glucoside-6-O-hydroxycinnamoyltransferase | 4-coumaroyl-CoA(4-) + Delphinidin 3,5-diglucoside <=> Delphinidin 3-O-beta-D-glucoside 5-O-(6-coumaroyl-beta-D-glucoside) + CoA | cytosol | - | BD83_RS03905 | -
hydroxycinnamoyl-CoA:anthocyanidin 3,5-diglucoside 5-O-glucoside-6-O-hydroxycinnamoyltransferase | Caffeoyl-CoA + Cyanin <=> Cyanidin 3-glucoside 5-caffeoylglucoside + CoA + H+ | cytosol | - | BD83_RS03905 | -
hydroxycinnamoyl-CoA:anthocyanidin 3,5-diglucoside 5-O-glucoside-6-O-hydroxycinnamoyltransferase | 4-coumaroyl-CoA(4-) + Cyanin <=> Cyanidin 3-O-beta-D-glucoside 5-O-(6-coumaroyl-beta-D-glucoside) + CoA | cytosol | - | BD83_RS03905 | -
Kievitone-hydrate hydro-lyase | Kievitone hydrate <=> H2O + Kievitone | cytosol | - | BD83_RS16725 | -
4-Methylumbelliferyl-acetate acylhydrolase | 4-Methylumbelliferyl acetate + H2O <=> Acetate + H+ + Hymecromone | cytosol | - | WP_000801803.1 or BD83_RS22665 | -
Malonyl-CoA:anthranilate N-malonyltransferase | anthranilate + Malonyl-CoA <=> CoA + N-Malonylanthranilate | cytosol | - | BD83_RS24495 or WP_001186649.1 | -
(R)-mandelate:NAD+ 2-oxidoreductase | NAD+ + (R)-Mandelate <=> Benzoylformate + H+ + NADH | cytosol | - | WP_000799956.1 or BD83_RS05725 | -
Orsellinate carboxy-lyase | H+ + Orsellinate <=> CO2 + Orcinol | cytosol | - | WP_000863205.1 | -
quercetin:oxygen 2,3-oxidoreductase (decyclizing) | O2 + Quercetin <=> 2-Protocatechoylphloroglucinolcarboxylate + carbon monoxide | cytosol | - | WP_000639806.1 | -
(R)-(+)-Citronellal:NAD+ Oxidoreductase | H2O + NAD+ + (R)-(+)-Citronellal <=> Citronellate + 2 H+ + NADH | cytosol | - | WP_000799956.1 or BD83_RS05725 | -
(S)-(-)-Citronellal:NAD+ Oxidoreductase | H2O + NAD+ + (S)-3,7-Dimethyloct-6-enal <=> Citronellate + 2 H+ + NADH | cytosol | - | WP_000799956.1 or BD83_RS05725 | -
thiomorpholine-3-carboxylate:NADP+ 5,6-oxidoreductase | NADP+ + Thiomorpholine 3-carboxylate <=> 3,4-Dehydrothiomorpholine-3-carboxylate + H+ + NADPH | cytosol | - | BD83_RS20215 or WP_001028095.1 | -
thiomorpholine-3-carboxylate:NAD+ 5,6-oxidoreductase | NAD+ + Thiomorpholine 3-carboxylate <=> 3,4-Dehydrothiomorpholine-3-carboxylate + H+ + NADH | cytosol | - | BD83_RS20215 or WP_001028095.1 | -
violaxanthin-neoxanthin isomerase (epoxide-opening) | Violaxanthin <=> Neoxanthin | cytosol | - | BD83_RS00425 or BD83_RS21385 | -
violaxanthin-neoxanthin isomerase (epoxide-opening) | 9-cis-Neoxanthin <=> 9-cis-Violaxanthin | cytosol | - | BD83_RS00425 or BD83_RS21385 | -

Subsystem: Flavonoid, isoflavonoid, and polyphenol metabolism